Pathway: Microbial metabolism in diverse environments - Peptostreptococcus equinus
KEGG pathway peb01120
Organism: Peptostreptococcus equinus (Prokaryotes > Bacteria > Clostridia > Peptostreptococcus)
Genes are placed on KEGG's reference pathway by orthology. The organism may not use every step.
Class: Pathway map

Pentose phosphate pathway, non-oxidative phase, fructose-6P => ribose-5P (module M00007, complete in this genome)
1. D-Fructose 6-phosphate + D-Glyceraldehyde 3-phosphate <=> D-Erythrose 4-phosphate + D-Xylulose 5-phosphate (R01067, EC 2.2.1.1). Catalysed by transketolase: O0R46_01145, O0R46_01150, tkt (O0R46_08945).
2. D-Erythrose 4-phosphate + D-Fructose 6-phosphate <=> Sedoheptulose 7-phosphate + D-Glyceraldehyde 3-phosphate. Sedoheptulose 7-phosphate + D-Glyceraldehyde 3-phosphate <=> D-Erythrose 4-phosphate + D-Fructose 6-phosphate (R08575, EC 2.2.1.2). Catalysed by transaldolase: fsa (O0R46_05290).
3. Sedoheptulose 7-phosphate + D-Glyceraldehyde 3-phosphate <=> D-Ribose 5-phosphate + D-Xylulose 5-phosphate (R01641, EC 2.2.1.1). Catalysed by transketolase: O0R46_01145, O0R46_01150, tkt.
4. D-Xylulose 5-phosphate <=> D-Ribulose 5-phosphate. D-Ribulose 5-phosphate <=> D-Xylulose 5-phosphate (R01529, EC 5.1.3.1). Catalysed by ribulose-phosphate 3-epimerase: rpe (O0R46_06335).
5. D-Ribulose 5-phosphate <=> D-Ribose 5-phosphate. D-Ribose 5-phosphate <=> D-Ribulose 5-phosphate (R01056, EC 5.3.1.6). Catalysed by ribose 5-phosphate isomerase B: rpiB (O0R46_01055).

Phosphate acetyltransferase-acetate kinase pathway, acetyl-CoA => acetate (module M00579, complete in this genome)
1. Acetyl-CoA <=> Acetyl phosphate. Acetyl-CoA + Orthophosphate <=> CoA + Acetyl phosphate (R00230, EC 2.3.1.8). Catalysed by phosphate acetyltransferase: pta (O0R46_03765).
2. Acetyl phosphate <=> Acetate. ATP + Acetate <=> ADP + Acetyl phosphate (R00315, EC 2.7.2.1). Catalysed by acetate kinase: O0R46_06275.

Reductive pentose phosphate cycle (Calvin cycle) (module M00165, partly present)
1. CO2 + D-Ribulose 1,5-bisphosphate <=> 3-Phospho-D-glycerate. Reaction R00024. No gene is listed for this step.
2. 3-Phospho-D-glycerate <=> 3-Phospho-D-glyceroyl phosphate. ATP + 3-Phospho-D-glycerate <=> ADP + 3-Phospho-D-glyceroyl phosphate (R01512, EC 2.7.2.3). Catalysed by phosphoglycerate kinase: O0R46_07560.
3. 3-Phospho-D-glyceroyl phosphate <=> D-Glyceraldehyde 3-phosphate. D-Glyceraldehyde 3-phosphate + Orthophosphate + NAD+ <=> 3-Phospho-D-glyceroyl phosphate + NADH + H+ (R01061, EC 1.2.1.12, 1.2.1.59). Catalysed by glyceraldehyde 3-phosphate dehydrogenase (phosphorylating): gap (O0R46_07565); glyceraldehyde-3-phosphate dehydrogenase (NAD(P)+) (phosphorylating): gap (O0R46_05040). Alternatively: D-Glyceraldehyde 3-phosphate + Orthophosphate + NADP+ <=> 3-Phospho-D-glyceroyl phosphate + NADPH + H+ (R01063, EC 1.2.1.59). Catalysed by glyceraldehyde-3-phosphate dehydrogenase (NAD(P)+) (phosphorylating): gap.
4. D-Glyceraldehyde 3-phosphate <=> Glycerone phosphate (R01015, EC 5.3.1.1). Catalysed by triosephosphate isomerase (TIM): tpiA (O0R46_07555).
5. D-Glyceraldehyde 3-phosphate + Glycerone phosphate <=> D-Fructose 1,6-bisphosphate. D-Fructose 1,6-bisphosphate <=> Glycerone phosphate + D-Glyceraldehyde 3-phosphate (R01068, EC 4.1.2.13). Catalysed by fructose-bisphosphate aldolase, class II: fba (O0R46_07595).
6. D-Fructose 1,6-bisphosphate <=> D-Fructose 6-phosphate. D-Fructose 1,6-bisphosphate + H2O <=> D-Fructose 6-phosphate + Orthophosphate (R00762, EC 3.1.3.11). Catalysed by fructose-1,6-bisphosphatase III: O0R46_06255.
7. D-Fructose 6-phosphate + D-Glyceraldehyde 3-phosphate <=> D-Erythrose 4-phosphate + D-Xylulose 5-phosphate. Reaction R01067 (O0R46_01145, O0R46_01150, tkt), as in step 1 of module M00007.
8. D-Erythrose 4-phosphate + Glycerone phosphate <=> Sedoheptulose 1,7-bisphosphate. Sedoheptulose 1,7-bisphosphate <=> Glycerone phosphate + D-Erythrose 4-phosphate (R01829, EC 4.1.2.13). Catalysed by fructose-bisphosphate aldolase, class II: fba.
9. From the product of step 7: D-Erythrose 4-phosphate + D-Fructose 6-phosphate <=> Sedoheptulose 7-phosphate + D-Glyceraldehyde 3-phosphate. Reaction R08575 (fsa), as in step 2 of module M00007.
10. From the product of step 8: Sedoheptulose 1,7-bisphosphate <=> Sedoheptulose 7-phosphate. Reaction R01845. No gene is listed for this step.
11. Sedoheptulose 7-phosphate + D-Glyceraldehyde 3-phosphate <=> D-Ribose 5-phosphate + D-Xylulose 5-phosphate. Reaction R01641 (O0R46_01145, O0R46_01150, tkt), as in step 3 of module M00007.
12. D-Ribose 5-phosphate <=> D-Ribulose 5-phosphate. Reaction R01056 (rpiB), as in step 5 of module M00007.
13. From the product of step 11: D-Xylulose 5-phosphate <=> D-Ribulose 5-phosphate. Reaction R01529 (rpe), as in step 4 of module M00007.
14. D-Ribulose 5-phosphate <=> D-Ribulose 1,5-bisphosphate. Reaction R01523. No gene is listed for this step.

Pentose phosphate pathway (Pentose phosphate cycle) (module M00004, partly present)
1. beta-D-Glucose 6-phosphate <=> D-Glucono-1,5-lactone 6-phosphate. Reaction R02736 or R10907. No gene is listed for this step.
2. D-Glucono-1,5-lactone 6-phosphate <=> 6-Phospho-D-gluconate. Reaction R02035. No gene is listed for this step.
3. 6-Phospho-D-gluconate <=> D-Ribulose 5-phosphate. Reaction R01528 or R10221. No gene is listed for this step.
4. D-Ribulose 5-phosphate <=> D-Xylulose 5-phosphate. Reaction R01529 (rpe), as in step 4 of module M00007.
5. From the product of step 3: D-Ribulose 5-phosphate <=> D-Ribose 5-phosphate. Reaction R01056 (rpiB), as in step 5 of module M00007.
6. D-Ribose 5-phosphate + D-Xylulose 5-phosphate <=> Sedoheptulose 7-phosphate + D-Glyceraldehyde 3-phosphate. Reaction R01641 (O0R46_01145, O0R46_01150, tkt), as in step 3 of module M00007.
7. Sedoheptulose 7-phosphate + D-Glyceraldehyde 3-phosphate <=> D-Erythrose 4-phosphate + D-Fructose 6-phosphate. Reaction R08575 (fsa), as in step 2 of module M00007.
8. D-Erythrose 4-phosphate + D-Xylulose 5-phosphate <=> D-Fructose 6-phosphate + D-Glyceraldehyde 3-phosphate. Reaction R01067 (O0R46_01145, O0R46_01150, tkt), as in step 1 of module M00007.
9. D-Fructose 6-phosphate <=> alpha-D-Glucose 6-phosphate. alpha-D-Glucose 6-phosphate <=> D-Fructose 6-phosphate (R13199, EC 5.3.1.9). Catalysed by glucose-6-phosphate isomerase: O0R46_02355.
10. alpha-D-Glucose 6-phosphate <=> beta-D-Glucose 6-phosphate (R02739, EC 5.3.1.9). Catalysed by glucose-6-phosphate isomerase: O0R46_02355.

Further reactions
- Acetyl-CoA <=> Malonyl-CoA. ATP + Acetyl-CoA + HCO3- <=> ADP + Orthophosphate + Malonyl-CoA (R00742, EC 6.4.1.2). Catalysed by acetyl-CoA carboxylase, biotin carboxylase subunit: O0R46_06705; acetyl-CoA carboxylase carboxyl transferase subunit alpha: O0R46_06695; acetyl-CoA carboxylase carboxyl transferase subunit beta: accD (O0R46_06700).
- Fumarate <=> (S)-Malate. (S)-Malate <=> Fumarate + H2O (R01082, EC 4.2.1.2). Catalysed by fumarate hydratase subunit alpha: O0R46_03460; fumarate hydratase subunit beta: O0R46_03465.
- Acetaldehyde <=> Acetyl-CoA. Acetaldehyde + CoA + NAD+ <=> Acetyl-CoA + NADH + H+ (R00228, EC 1.2.1.10). Catalysed by acetaldehyde dehydrogenase / alcohol dehydrogenase: adhE (O0R46_02845).
- Acetyl-CoA <=> Pyruvate. 2 Reduced ferredoxin + Acetyl-CoA + CO2 + 2 H+ <=> 2 Oxidized ferredoxin + Pyruvate + CoA (R01196, EC 1.2.7.1, 1.2.7.11). Catalysed by 2-oxoglutarate/2-oxoacid ferredoxin oxidoreductase subunit alpha: O0R46_08820; 2-oxoglutarate/2-oxoacid ferredoxin oxidoreductase subunit beta: O0R46_08815; pyruvate-ferredoxin/flavodoxin oxidoreductase: nifJ (O0R46_03845).
- Acetyl-CoA <=> Pyruvate. Pyruvate + CoA + Oxidized flavodoxin <=> Acetyl-CoA + CO2 + Reduced flavodoxin (R10866, EC 1.2.8.1). Catalysed by pyruvate-ferredoxin/flavodoxin oxidoreductase: nifJ.
- Pyruvate <=> Phosphoenolpyruvate. ATP + Pyruvate + Orthophosphate <=> AMP + Phosphoenolpyruvate + Diphosphate (R00206, EC 2.7.9.1). Catalysed by pyruvate, orthophosphate dikinase: ppdK (O0R46_06050).
- Pyruvate <=> Oxaloacetate. ATP + Pyruvate + HCO3- <=> ADP + Orthophosphate + Oxaloacetate (R00344, EC 6.4.1.1). Catalysed by pyruvate carboxylase: O0R46_00475.
- Succinyl-CoA <=> 2-Oxoglutarate. 2 Reduced ferredoxin + Succinyl-CoA + CO2 + 2 H+ <=> 2 Oxidized ferredoxin + 2-Oxoglutarate + CoA (R01197, EC 1.2.7.11, 1.2.7.3). Catalysed by 2-oxoglutarate/2-oxoacid ferredoxin oxidoreductase subunit alpha: O0R46_08820; 2-oxoglutarate/2-oxoacid ferredoxin oxidoreductase subunit beta: O0R46_08815; 2-oxoglutarate ferredoxin oxidoreductase subunit delta: O0R46_08825; 2-oxoglutarate ferredoxin oxidoreductase subunit gamma: O0R46_08810.
- 2-Oxoglutarate <=> L-Glutamate. L-Glutamate + NADP+ + H2O <=> 2-Oxoglutarate + Ammonia + NADPH + H+ (R00248, EC 1.4.1.13). Catalysed by glutamate synthase (NADPH) small chain: gltA (O0R46_04455).
- Glycine <=> L-Serine. 5,10-Methylenetetrahydrofolate + Glycine + H2O <=> Tetrahydrofolate + L-Serine (R00945, EC 2.1.2.1). Catalysed by glycine hydroxymethyltransferase: O0R46_09070.
- 2-Phospho-D-glycerate <=> Phosphoenolpyruvate. 2-Phospho-D-glycerate <=> Phosphoenolpyruvate + H2O (R00658, EC 4.2.1.11). Catalysed by enolase 1/2/3: eno (O0R46_07545).
- Formate + Tetrahydrofolate <=> 10-Formyltetrahydrofolate. Tetrahydrofolate + Formate + ATP <=> ADP + Orthophosphate + 10-Formyltetrahydrofolate (R00943, EC 6.3.4.3). Catalysed by formate--tetrahydrofolate ligase: O0R46_01715.
- 10-Formyltetrahydrofolate <=> 5,10-Methenyltetrahydrofolate. 5,10-Methenyltetrahydrofolate + H2O <=> 10-Formyltetrahydrofolate + H+ (R01655, EC 3.5.4.9). Catalysed by methylenetetrahydrofolate dehydrogenase (NADP+) / methenyltetrahydrofolate cyclohydrolase: O0R46_01725.
- 5,10-Methenyltetrahydrofolate <=> 5,10-Methylenetetrahydrofolate. 5,10-Methylenetetrahydrofolate + NADP+ <=> 5,10-Methenyltetrahydrofolate + NADPH (R01220, EC 1.5.1.5). Catalysed by methylenetetrahydrofolate dehydrogenase (NADP+) / methenyltetrahydrofolate cyclohydrolase: O0R46_01725.
- (2R)-3-Sulfolactate <=> 3-Sulfopyruvate. (2R)-3-Sulfolactate + NAD+ <=> 3-Sulfopyruvate + NADH + H+ (R07136, EC 1.1.1.337). Catalysed by L-2-hydroxycarboxylate dehydrogenase (NAD+): O0R46_08030.
- L-Aspartate <=> 4-Phospho-L-aspartate. ATP + L-Aspartate <=> ADP + 4-Phospho-L-aspartate (R00480, EC 2.7.2.4). Catalysed by aspartate kinase: O0R46_08955.
- 4-Phospho-L-aspartate <=> L-Aspartate 4-semialdehyde. L-Aspartate 4-semialdehyde + Orthophosphate + NADP+ <=> 4-Phospho-L-aspartate + NADPH + H+ (R02291, EC 1.2.1.11). Catalysed by aspartate-semialdehyde dehydrogenase: O0R46_08960.
- D-Fructose 6-phosphate <=> D-Fructose 1,6-bisphosphate. ATP + D-Fructose 6-phosphate <=> ADP + D-Fructose 1,6-bisphosphate (R00756, EC 2.7.1.11). Catalysed by 6-phosphofructokinase 1: pfkA (O0R46_02580).
- Sulfite <=> Hydrogen sulfide. Hydrogen sulfide + 3 NADP+ + 3 H2O <=> Sulfite + 3 NADPH + 3 H+ (R00858, EC 1.8.1.2). Catalysed by anaerobic sulfite reductase subunit C: asrC (O0R46_07845); anaerobic sulfite reductase subunit A: asrA (O0R46_07855); anaerobic sulfite reductase subunit B: asrB (O0R46_07850).
- Propanoyl-CoA <=> Propenoyl-CoA. Propanoyl-CoA + NAD+ <=> Propenoyl-CoA + NADH + H+ (R10161, EC 1.3.1.95). Catalysed by acrylyl-CoA reductase (NADH): O0R46_01435.
- Pyruvate <=> Phosphoenolpyruvate. ATP + Pyruvate <=> ADP + Phosphoenolpyruvate (R00200, EC 2.7.1.40). Catalysed by pyruvate kinase: pyk (O0R46_02585).
- Pyruvate <=> Acetyl-CoA. Acetyl-CoA + Formate <=> CoA + Pyruvate (R00212, EC 2.3.1.54). Catalysed by formate C-acetyltransferase: pflB (O0R46_06945).
- L-Glutamate <=> L-Glutamine. 2 L-Glutamate + NADP+ <=> L-Glutamine + 2-Oxoglutarate + NADPH + H+ (R00114, EC 1.4.1.13). Catalysed by glutamate synthase (NADPH) small chain: gltA.
- L-Glutamate <=> 2-Oxoglutarate. L-Glutamate + NAD+ + H2O <=> 2-Oxoglutarate + Ammonia + NADH + H+ (R00243, EC 1.4.1.2). Catalysed by glutamate dehydrogenase: gluD (O0R46_08655).
- L-Glutamate <=> L-Glutamyl-tRNA(Glu). tRNA(Glu) + L-Glutamate + ATP <=> L-Glutamyl-tRNA(Glu) + Diphosphate + AMP (R05578, EC 6.1.1.17). Catalysed by glutamyl-tRNA synthetase: gltX (O0R46_05345).
- Porphobilinogen <=> Hydroxymethylbilane. 4 Porphobilinogen + H2O <=> Hydroxymethylbilane + 4 Ammonia (R00084, EC 2.5.1.61). Catalysed by hydroxymethylbilane synthase: hemC (O0R46_01300).
- Hydroxymethylbilane <=> Uroporphyrinogen III. Hydroxymethylbilane <=> Uroporphyrinogen III + H2O (R03165, EC 4.2.1.75). Catalysed by uroporphyrinogen III methyltransferase / synthase: cobA (O0R46_01305).
- Uroporphyrinogen III <=> Precorrin 2. 2 S-Adenosyl-L-methionine + Uroporphyrinogen III <=> 2 S-Adenosyl-L-homocysteine + Precorrin 2 (R03194, EC 2.1.1.107). Catalysed by uroporphyrinogen III methyltransferase / synthase: cobA.
- Isocitrate <=> 2-Oxoglutarate. Isocitrate + NAD+ <=> 2-Oxoglutarate + CO2 + NADH + H+ (R00709, EC 1.1.1.41). Catalysed by isocitrate dehydrogenase (NAD+): O0R46_03255.
- 3-Phospho-D-glycerate <=> 3-Phosphonooxypyruvate. 3-Phospho-D-glycerate + NAD+ <=> 3-Phosphonooxypyruvate + NADH + H+ (R01513, EC 1.1.1.95). Catalysed by D-3-phosphoglycerate dehydrogenase / 2-oxoglutarate reductase: O0R46_09375.
- D-Ribose 5-phosphate <=> 5-Phospho-alpha-D-ribose 1-diphosphate. ATP + D-Ribose 5-phosphate <=> AMP + 5-Phospho-alpha-D-ribose 1-diphosphate (R01049, EC 2.7.6.1). Catalysed by ribose-phosphate pyrophosphokinase: O0R46_00925.
- L-Serine <=> O-Acetyl-L-serine. L-Serine + Acetyl-CoA <=> O-Acetyl-L-serine + CoA (R00586, EC 2.3.1.30). Catalysed by serine O-acetyltransferase: cysE (O0R46_00600).
- Hydrogen sulfide + O-Acetyl-L-serine <=> Acetate + L-Cysteine. O-Acetyl-L-serine + Hydrogen sulfide <=> L-Cysteine + Acetate (R00897, EC 2.5.1.47). Catalysed by cysteine synthase: cysK (O0R46_00595).
- L-Serine <=> 5,10-Methylenetetrahydromethanopterin. L-Serine + 5,6,7,8-Tetrahydromethanopterin <=> 5,10-Methylenetetrahydromethanopterin + Glycine + H2O (R09099, EC 2.1.2.1). Catalysed by glycine hydroxymethyltransferase: O0R46_09070.
- 2-Phospho-D-glycerate <=> 3-Phospho-D-glycerate (R01518, EC 5.4.2.12). Catalysed by 2,3-bisphosphoglycerate-independent phosphoglycerate mutase: gpmI (O0R46_07550).
- alpha-D-Glucose 6-phosphate <=> beta-D-Fructose 6-phosphate (R02740, EC 5.3.1.9). Catalysed by glucose-6-phosphate isomerase: O0R46_02355.
- Methylamine <=> N-Methyl-L-glutamate. Methylamine + L-Glutamate <=> Ammonia + N-Methyl-L-glutamate (R01586, EC 2.1.1.21). Catalysed by methylamine---glutamate N-methyltransferase subunit C: O0R46_07805.
- L-Aspartate 4-semialdehyde <=> (2S,4S)-4-Hydroxy-2,3,4,5-tetrahydrodipicolinate. L-Aspartate 4-semialdehyde + Pyruvate <=> (2S,4S)-4-Hydroxy-2,3,4,5-tetrahydrodipicolinate + H2O (R10147, EC 4.3.3.7). Catalysed by 4-hydroxy-tetrahydrodipicolinate synthase: dapA (O0R46_07185), dapA (O0R46_08965).
- Ammonia <=> L-Glutamine. ATP + L-Glutamate + Ammonia <=> ADP + Orthophosphate + L-Glutamine (R00253, EC 6.3.1.2). Catalysed by glutamine synthetase: O0R46_04220.
- 3'-Phosphoadenylyl sulfate <=> Adenylyl sulfate. 3'-Phosphoadenylyl sulfate + H2O <=> Adenylyl sulfate + Orthophosphate (R00508, EC 3.1.3.7). Catalysed by bifunctional oligoribonuclease and PAP phosphatase NrnA: O0R46_04135.
- Hydrogen sulfide <=> Sulfite. Sulfite + 3 NADH + 3 H+ <=> Hydrogen sulfide + 3 NAD+ + 3 H2O (R10146). Catalysed by anaerobic sulfite reductase subunit C: asrC; anaerobic sulfite reductase subunit A: asrA; anaerobic sulfite reductase subunit B: asrB.
- Thiosulfate <=> Sulfite. Thiosulfate + Cyanide ion <=> Sulfite + Thiocyanate (R01931, EC 2.8.1.1). Catalysed by thiosulfate/3-mercaptopyruvate sulfurtransferase: O0R46_04445.
- D-Glucose 1-phosphate <=> UDP-glucose. UTP + D-Glucose 1-phosphate <=> Diphosphate + UDP-glucose (R00289, EC 2.7.7.9). Catalysed by UTP--glucose-1-phosphate uridylyltransferase: galU (O0R46_00985).
- UDP-glucose <=> UDP-glucuronate. UDP-glucose + H2O + 2 NAD+ <=> UDP-glucuronate + 2 NADH + 2 H+ (R00286, EC 1.1.1.22). Catalysed by UDPglucose 6-dehydrogenase: O0R46_05960.
- O-Phospho-L-serine <=> L-Serine. O-Phospho-L-serine + H2O <=> L-Serine + Orthophosphate (R00582, EC 3.1.3.3). Catalysed by phosphoserine phosphatase: O0R46_04475.
- (R)-Lactate <=> Pyruvate. (R)-Lactate + NAD+ <=> Pyruvate + NADH + H+ (R00704, EC 1.1.1.28). Catalysed by D-lactate dehydrogenase: O0R46_08720.
- Ethanol <=> Acetaldehyde. Ethanol + NAD+ <=> Acetaldehyde + NADH + H+ (R00754, EC 1.1.1.1). Catalysed by acetaldehyde dehydrogenase / alcohol dehydrogenase: adhE.
- D-Fructose 1-phosphate <=> Glycerone phosphate. D-Fructose 1-phosphate <=> Glycerone phosphate + D-Glyceraldehyde (R02568, EC 4.1.2.13). Catalysed by fructose-bisphosphate aldolase, class II: fba.
- D-Glucose 1-phosphate <=> alpha-D-Glucose 6-phosphate (R00959, EC 5.4.2.2). Catalysed by phosphoglucomutase: O0R46_05065.
- Butanal <=> Butanoyl-CoA. Butanal + CoA + NAD+ <=> Butanoyl-CoA + NADH + H+ (R01172, EC 1.2.1.10). Catalysed by acetaldehyde dehydrogenase / alcohol dehydrogenase: adhE.
- L-Homoserine <=> O-Phospho-L-homoserine. ATP + L-Homoserine <=> ADP + O-Phospho-L-homoserine (R01771, EC 2.7.1.39). Catalysed by homoserine kinase: thrB (O0R46_09030).
- O-Phospho-L-homoserine <=> L-Threonine. O-Phospho-L-homoserine + H2O <=> L-Threonine + Orthophosphate (R01466, EC 4.2.3.1). Catalysed by threonine synthase: thrC (O0R46_09025).
- L-Threonine <=> Glycine. L-Threonine <=> Glycine + Acetaldehyde (R00751, EC 4.1.2.48). Catalysed by threonine aldolase: O0R46_04545.
- L-Homoserine <=> L-Aspartate 4-semialdehyde. L-Homoserine + NAD+ <=> L-Aspartate 4-semialdehyde + NADH + H+ (R01773, EC 1.1.1.3). Catalysed by homoserine dehydrogenase: O0R46_09020.
- L-Homoserine <=> L-Aspartate 4-semialdehyde. L-Homoserine + NADP+ <=> L-Aspartate 4-semialdehyde + NADPH + H+ (R01775, EC 1.1.1.3). Catalysed by homoserine dehydrogenase: O0R46_09020.
- meso-2,6-Diaminoheptanedioate <=> L-Lysine. meso-2,6-Diaminoheptanedioate <=> L-Lysine + CO2 (R00451, EC 4.1.1.20). Catalysed by diaminopimelate decarboxylase: lysA (O0R46_08990).
- D-Fructose <=> D-Fructose 1-phosphate. Protein N(pi)-phospho-L-histidine + D-Fructose <=> Protein histidine + D-Fructose 1-phosphate (R03232, EC 2.7.1.202). Catalysed by fructose PTS system EIIBC or EIIC component: O0R46_09460.
- Butanal <=> 1-Butanol. Butanal + NADH + H+ <=> 1-Butanol + NAD+ (R03544, EC 1.1.1.-). Catalysed by butanol dehydrogenase: O0R46_05100.
- Butanal <=> 1-Butanol. Butanal + NADPH + H+ <=> 1-Butanol + NADP+ (R03545, EC 1.1.1.-). Catalysed by butanol dehydrogenase: O0R46_05100.
- D-Allose 6-phosphate <=> D-Allulose 6-phosphate (R09030, EC 5.3.1.6). Catalysed by ribose 5-phosphate isomerase B: rpiB.
- 2,3,4,5-Tetrahydrodipicolinate <=> (2S,4S)-4-Hydroxy-2,3,4,5-tetrahydrodipicolinate. 2,3,4,5-Tetrahydrodipicolinate + NAD+ + H2O <=> (2S,4S)-4-Hydroxy-2,3,4,5-tetrahydrodipicolinate + NADH + H+ (R04198, EC 1.17.1.8). Catalysed by 4-hydroxy-tetrahydrodipicolinate reductase: dapB (O0R46_08970).
- 2,3,4,5-Tetrahydrodipicolinate <=> (2S,4S)-4-Hydroxy-2,3,4,5-tetrahydrodipicolinate. 2,3,4,5-Tetrahydrodipicolinate + NADP+ + H2O <=> (2S,4S)-4-Hydroxy-2,3,4,5-tetrahydrodipicolinate + NADPH + H+ (R04199, EC 1.17.1.8). Catalysed by 4-hydroxy-tetrahydrodipicolinate reductase: dapB.
- trans-3-Chloro-2-propene-1-ol <=> trans-3-Chloroallyl aldehyde. trans-3-Chloro-2-propene-1-ol + NAD+ <=> trans-3-Chloroallyl aldehyde + NADH + H+ (R05233, EC 1.1.1.1). Catalysed by acetaldehyde dehydrogenase / alcohol dehydrogenase: adhE.
- cis-3-Chloro-2-propene-1-ol <=> cis-3-Chloroallyl aldehyde. cis-3-Chloro-2-propene-1-ol + NAD+ <=> cis-3-Chloroallyl aldehyde + NADH + H+ (R05234, EC 1.1.1.1). Catalysed by acetaldehyde dehydrogenase / alcohol dehydrogenase: adhE.
- Phenylpropanoate <=> trans-Cinnamate. Phenylpropanoate + NAD+ <=> trans-Cinnamate + NADH + H+ (R02252, EC 1.3.1.31). Catalysed by 2-enoate reductase: O0R46_01775.
- Lactoyl-CoA <=> (S)-Lactate. Lactoyl-CoA + Acetate <=> (S)-Lactate + Acetyl-CoA (R05508, EC 2.8.3.1). Catalysed by propionate CoA-transferase: O0R46_09050.
- 1-Hydroxymethylnaphthalene <=> 1-Naphthaldehyde. 1-Hydroxymethylnaphthalene + NAD+ <=> 1-Naphthaldehyde + NADH + H+ (R06917, EC 1.1.1.1). Catalysed by acetaldehyde dehydrogenase / alcohol dehydrogenase: adhE.
- (2-Naphthyl)methanol <=> 2-Naphthaldehyde. (2-Naphthyl)methanol + NAD+ <=> 2-Naphthaldehyde + NADH + H+ (R06927, EC 1.1.1.1). Catalysed by acetaldehyde dehydrogenase / alcohol dehydrogenase: adhE.

Modules complete in this genome
- Pentose phosphate pathway, non-oxidative phase, fructose-6P => ribose-5P (M00007)
- Phosphate acetyltransferase-acetate kinase pathway, acetyl-CoA => acetate (M00579)
